halo_keggmodel_1 (Halo-GEM): alpha-Linolenic acid metabolism
Organism: an organism that the file does not name
5 reactions and 4 genes.

1. rxn07649 (R07859), EC 3.1.1.4
   H2O + Phosphatidylcholine <=> 1-Acyl-sn-glycero-3-phosphocholine + (9Z,12Z,15Z)-Octadecatrienoic acid  (system)
   Genes: g3182
   Note: Included by getKEGGModelFromOrganism (using HMMs)

2. rxn07650 (R07860), EC 3.1.1.32
   H2O + Phosphatidylcholine <=> 2-Acyl-sn-glycero-3-phosphocholine + (9Z,12Z,15Z)-Octadecatrienoic acid  (system)
   Genes: g3182
   Note: Included by getKEGGModelFromOrganism (using HMMs)

3. rxn07681 (R07891), EC 2.3.1.16
   Acetyl-CoA + OPC6-CoA <=> CoA + 3-Oxo-OPC8-CoA  (system)
   Genes: g3298 or g3308 or g2206
   Note: Included by getKEGGModelFromOrganism (using HMMs)

4. rxn07685 (R07895), EC 2.3.1.16
   Acetyl-CoA + OPC4-CoA <=> CoA + 3-Oxo-OPC6-CoA  (system)
   Genes: g3298 or g3308 or g2206
   Note: Included by getKEGGModelFromOrganism (using HMMs)

5. rxn07689 (R07899), EC 2.3.1.16
   Acetyl-CoA + (+)-7-Isojasmonic acid CoA <=> CoA + 3-Oxo-OPC4-CoA  (system)
   Genes: g3298 or g3308 or g2206
   Note: Included by getKEGGModelFromOrganism (using HMMs)